AGORA2 Streptococcus agalactiae BSU92: CoA synthesis
Organism: Streptococcus agalactiae BSU92
10 reactions and 11 genes.

1. 2 dehydropantoate formaldehyde lyase 3 methyl 2 oxobutanoate forming (2DHPL)
   2-Dehydropantoate <-> 3-methyl-2-oxobutanoate + formaldehyde  (cytosol)
   Genes: SAG0108_RS118620

2. acyl-carrier protein synthase (ACPS1), EC 2.7.8.7
   apoprotein + Coenzyme A -> acyl carrier protein + proton + adenosine 3,5-bismonophosphate(4-)  (cytosol)
   Genes: SAG0108_RS113450 or (SAG0108_RS113375 or WP_000448264.1)

3. 2-dehydropantoate 2-reductase (DPR), EC 1.1.1.169
   2-Dehydropantoate + proton + Nicotinamide adenine dinucleotide phosphate - reduced -> Nicotinamide adenine dinucleotide phosphate + (R)-Pantoate  (cytosol)
   Genes: 1154832.3.370.peg

4. Pantothenate Kinase (PNTK), EC 2.7.1.33
   ATP + (R)-Pantothenate -> D-4-Phosphopantothenate + ADP + proton  (cytosol)
   Genes: 1154832.3.1227_7.peg

5. Phosphopantothenate-Cysteine Ligase (PPNCL3), EC 6.3.2.-, 6.3.2.5
   D-4-Phosphopantothenate + ATP + L-cysteine -> N-((R)-4-Phosphopantothenoyl)-L-cysteine + AMP + proton + Diphosphate  (cytosol)
   Genes: SAG0108_RS111745

6. Phosphopantothenoylcysteine Decarboxylase (PPCDC), EC 4.1.1.36
   N-((R)-4-Phosphopantothenoyl)-L-cysteine + proton -> Carbon dioxide + Pantetheine 4-phosphate  (cytosol)
   Genes: 1154832.3.1965.peg

7. Phosphopantetheine Adenylyltransferase (Ec 2.7.7.3) (PTPAT)
   ATP + proton + Pantetheine 4-phosphate -> Dephospho-CoA + Diphosphate  (cytosol)
   Genes: 1154832.3.69_15.peg

8. Dephospho Coenzyme A Kinase (DPCOAK), EC 2.7.1.24
   ATP + Dephospho-CoA -> ADP + Coenzyme A + proton  (cytosol)
   Genes: 1154832.3.1795_12.peg

9. ATP:Pantothenate 4-Phosphotransferase (r0578), EC 2.7.1.33
   ATP + pantetheine <-> ADP + proton + Pantetheine 4-phosphate  (cytosol)
   Genes: 1154832.3.1227_7.peg

10. (R)-4-Phosphopantothenate:L-Cysteine Ligase Ec:6.3.2.5 (r0671)
   D-4-Phosphopantothenate + CTP + L-cysteine -> N-((R)-4-Phosphopantothenoyl)-L-cysteine + CMP + proton + Diphosphate  (cytosol)
   Genes: 1154832.3.1966.peg

Genes: SAG0108_RS118620, SAG0108_RS113450, SAG0108_RS113375, WP_000448264.1, 1154832.3.1795_12.peg, 1154832.3.370.peg, 1154832.3.1227_7.peg, 1154832.3.1965.peg, SAG0108_RS111745, 1154832.3.69_15.peg, 1154832.3.1966.peg